AGORA2 Streptococcus pneumoniae 2070005: Squalene and cholesterol synthesis
Organism: Streptococcus pneumoniae 2070005
5 reactions and 5 genes.

reaction | equation | compartment | EC | gene rule | PMID
HMGCOAS: Hydroxymethylglutaryl CoA synthase | CoA + H+ + Hydroxymethylglutaryl-CoA ⇌ Acetoacetyl-CoA + Acetyl-CoA + H2O | cytosol | 2.3.3.10 | AMCSP11_RS11345 | -
MEVK1c: Mevalonate Kinase (ATP) Cytosol | ATP + (R)-mevalonate → (R)-5-phosphonatomevalonate(3-) + ADP + H+ | cytosol | - | AMCSP11_RS05430 | -
PMEVKc: Phosphomevalonate Kinase, Cytosol | (R)-5-phosphonatomevalonate(3-) + ATP → (R)-5-Diphosphomevalonate + ADP | cytosol | - | AMCSP11_RS05440 | -
DPMVDc: Diphosphomevalonate Decarboxylase, Cytosol | (R)-5-Diphosphomevalonate + ATP → ADP + CO2 + Isopentenyl diphosphate + phosphate | cytosol | - | AMCSP11_RS05435 | -
IPDDI: Isopentenyl-Diphosphate D-Isomerase | Isopentenyl diphosphate ⇌ Dimethylallyl diphosphate | cytosol | 5.3.3.2 | AMCSP11_RS05445 | -

Genes: AMCSP11_RS05435, AMCSP11_RS11345, AMCSP11_RS05445, AMCSP11_RS05430, AMCSP11_RS05440